One subsystem of enterocyte_BiGG (Anna-cell/mimeco), a genome-scale metabolic model of Homo sapiens: 14 reactions and 5 genes.
The model file names no subsystems; reactions are grouped by the subsystem or pathway that their identifiers have in BiGG, VMH, KEGG or MetaCyc, so a group may be only a fragment of its pathway.

1. cytidylate kinase (dCMP,dCTP)
   dCMP + dCTP <-> 2 dCDP  (cytosol)
   Genes: CMPK1

2. cytidylate kinase (dCMP,UTP)
   UTP + dCMP <-> dCDP + UDP  (cytosol)
   Genes: CMPK1

3. cytidylate kinase (dCMP)(GTP)
   GTP + dCMP <-> GDP + dCDP  (cytosol)
   Genes: AK5 or AK5

4. cytidylate kinase (CMP,dCTP)
   CMP + dCTP <-> CDP + dCDP  (cytosol)
   Genes: CMPK1

5. cytidylate kinase (CMP)(GTP)
   GTP + CMP <-> GDP + CDP  (cytosol)
   Genes: AK5 or AK5

6. cytidylate kinase (CMP,UTP)
   CMP + UTP <-> CDP + UDP  (cytosol)
   Genes: CMPK1

7. UMP kinase (CTP)
   CTP + UMP <-> CDP + UDP  (cytosol)
   Genes: CMPK1

8. deoxyguanosine kinase, EC 2.7.1.113, 2.7.1.145, 2.7.1.74
   ATP(4-) + Deoxyguanosine -> H+ + ADP + dGMP  (mitochondrion)
   Genes: DGUOK or DGUOK or DGUOK or DGUOK or DGUOK

9. nucleoside-diphosphatase (UDP), endoplasmic reticulum, EC 3.1.3.2, 3.6.1.5, 3.6.1.6
   UDP + H2O -> H+ + phosphate + UMP  (endoplasmic reticulum)

10. nucleoside-diphosphatase (dUDP), EC 3.6.1.23
   H2O + dUDP -> H+ + phosphate + dUMP  (cytosol)
   Genes: DTYMK

11. nucleoside-diphosphate kinase (ATP:GDP), mitochondrial, EC 2.7.4.6
   ATP(4-) + GDP <-> ADP + GTP  (mitochondrion)
   Genes: NME4

12. nucleoside-diphosphate kinase (ATP:dTDP), mitochondrial, EC 2.7.4.6
   ATP(4-) + dTDP <-> ADP + dTTP  (mitochondrion)
   Genes: NME4

13. UMP kinase (UTP)
   UTP + UMP <-> 2 UDP  (cytosol)
   Genes: CMPK1

14. UMP kinase (GTP)
   GTP + UMP <-> GDP + UDP  (cytosol)
   Genes: CMPK1

Genes: CMPK1, AK5, DGUOK, DTYMK, NME4

Subsystem: Nucleotides